Pathway: Biosynthesis of amino acids - Hymenobacter cellulosivorans
KEGG pathway hcf01230
Organism: Hymenobacter cellulosivorans (Prokaryotes > Bacteria > Bacteroidota > Hymenobacter)
The steps and any description are KEGG's general ones. This genome's genes are matched to them by orthology.
Only part of this genome's gene assignments is listed here.
Class: Pathway map

This map presents a modular architecture of the biosynthesis pathways of twenty amino acids, which may be viewed as consisting of the core part and its extensions. The core part is the KEGG module for conversion of three-carbon compounds from glyceraldehyde-3P to pyruvate, together with the pathways around serine and glycine. This KEGG module is the most conserved one in the KEGG MODULE database and is found in almost all the completely sequenced genomes. The extensions are the pathways containing the reaction modules RM001, RM033, RM032, and RM002 for biosynthesis of branched-chain amino acids (left) and basic amino acids (bottom), and the pathways for biosynthesis of histidine and aromatic amino acids (top right). It is interesting to note that the so-called essential amino acids that cannot be synthesized in human and other organisms generally appear in these extensions. Furthermore, the bottom extension of basic amino acids appears to be most divergent containing multiple pathways for lysine biosynthesis and multiple gene sets for arginine biosynthesis.

## Valine/isoleucine biosynthesis, pyruvate => valine / 2-oxobutanoate => isoleucine (module M00019, complete in this genome)
(1) Pyruvate => (S)-2-Acetolactate. (S)-2-Acetolactate + CO2 <=> 2 Pyruvate (R00226, EC 2.2.1.6). Catalysed by acetolactate synthase I/II/III large subunit: ilvB (MUN80_25675); acetolactate synthase I/III small subunit: ilvN (MUN80_25670).
(2) (S)-2-Acetolactate <=> 3-Hydroxy-3-methyl-2-oxobutanoic acid (R05071, EC 1.1.1.86). Catalysed by ketol-acid reductoisomerase: ilvC (MUN80_25665).
(3) 3-Hydroxy-3-methyl-2-oxobutanoic acid => (R)-2,3-Dihydroxy-3-methylbutanoate. (R)-2,3-Dihydroxy-3-methylbutanoate + NADP+ <=> 3-Hydroxy-3-methyl-2-oxobutanoic acid + NADPH + H+ (R04440, EC 1.1.1.86). Catalysed by ketol-acid reductoisomerase: ilvC.
  Alternative to steps 2-3: (S)-2-Acetolactate => (R)-2,3-Dihydroxy-3-methylbutanoate. (R)-2,3-Dihydroxy-3-methylbutanoate + NADP+ <=> (S)-2-Acetolactate + NADPH + H+ (R04439, EC 1.1.1.86). Catalysed by ketol-acid reductoisomerase: ilvC.
(4) (R)-2,3-Dihydroxy-3-methylbutanoate => 3-Methyl-2-oxobutanoic acid. (R)-2,3-Dihydroxy-3-methylbutanoate <=> 3-Methyl-2-oxobutanoic acid + H2O (R04441, EC 4.2.1.9). Catalysed by dihydroxy-acid dehydratase: ilvD (MUN80_25680).
(5) 3-Methyl-2-oxobutanoic acid <=> L-Valine. L-Valine + 2-Oxoglutarate <=> 3-Methyl-2-oxobutanoic acid + L-Glutamate (R01214, EC 2.6.1.42). Catalysed by branched-chain amino acid aminotransferase: MUN80_18880, MUN80_24310, MUN80_25685.
(6) New starting compound: 2-Oxobutanoate => (S)-2-Aceto-2-hydroxybutanoate. Pyruvate + 2-Oxobutanoate <=> (S)-2-Aceto-2-hydroxybutanoate + CO2 (R08648, EC 2.2.1.6). Catalysed by acetolactate synthase I/II/III large subunit: ilvB; acetolactate synthase I/III small subunit: ilvN.
(7) (S)-2-Aceto-2-hydroxybutanoate <=> (R)-3-Hydroxy-3-methyl-2-oxopentanoate (R05069, EC 1.1.1.86). Catalysed by ketol-acid reductoisomerase: ilvC.
(8) (R)-3-Hydroxy-3-methyl-2-oxopentanoate => (R)-2,3-Dihydroxy-3-methylpentanoate. (R)-2,3-Dihydroxy-3-methylpentanoate + NADP+ <=> (R)-3-Hydroxy-3-methyl-2-oxopentanoate + NADPH + H+ (R05068, EC 1.1.1.86). Catalysed by ketol-acid reductoisomerase: ilvC.
(9) (R)-2,3-Dihydroxy-3-methylpentanoate => (S)-3-Methyl-2-oxopentanoic acid. (R)-2,3-Dihydroxy-3-methylpentanoate <=> (S)-3-Methyl-2-oxopentanoic acid + H2O (R05070, EC 4.2.1.9). Catalysed by dihydroxy-acid dehydratase: ilvD.
(10) (S)-3-Methyl-2-oxopentanoic acid <=> L-Isoleucine. L-Isoleucine + 2-Oxoglutarate <=> (S)-3-Methyl-2-oxopentanoic acid + L-Glutamate (R02199, EC 2.6.1.42). Catalysed by branched-chain amino acid aminotransferase: MUN80_18880, MUN80_24310, MUN80_25685.

## Methionine biosynthesis, aspartate => homoserine => methionine (module M00017, complete in this genome)
(1) L-Aspartate => 4-Phospho-L-aspartate. ATP + L-Aspartate <=> ADP + 4-Phospho-L-aspartate (R00480, EC 2.7.2.4). Catalysed by aspartate kinase: MUN80_13820, MUN80_16510; bifunctional aspartokinase / homoserine dehydrogenase 1: thrA (MUN80_04580).
(2) 4-Phospho-L-aspartate => L-Aspartate 4-semialdehyde. L-Aspartate 4-semialdehyde + Orthophosphate + NADP+ <=> 4-Phospho-L-aspartate + NADPH + H+ (R02291, EC 1.2.1.11). Catalysed by aspartate-semialdehyde dehydrogenase: MUN80_01530.
(3) L-Aspartate 4-semialdehyde => L-Homoserine. L-Homoserine + NAD+ <=> L-Aspartate 4-semialdehyde + NADH + H+ (R01773, EC 1.1.1.3). Catalysed by homoserine dehydrogenase: MUN80_01600; bifunctional aspartokinase / homoserine dehydrogenase 1: thrA. Alternatively: L-Homoserine + NADP+ <=> L-Aspartate 4-semialdehyde + NADPH + H+ (R01775, EC 1.1.1.3). Catalysed by homoserine dehydrogenase: MUN80_01600; bifunctional aspartokinase / homoserine dehydrogenase 1: thrA.
(4) L-Homoserine => O-Succinyl-L-homoserine. Succinyl-CoA + L-Homoserine <=> CoA + O-Succinyl-L-homoserine (R01777, EC 2.3.1.46). Catalysed by homoserine O-acetyltransferase/O-succinyltransferase: metX (MUN80_01595).
(5) O-Succinyl-L-homoserine => L-Cystathionine. O-Succinyl-L-homoserine + L-Cysteine <=> L-Cystathionine + Succinate (R03260, EC 2.5.1.48). Catalysed by cystathionine gamma-synthase: MUN80_10095.
(6) From the product of step 3: L-Homoserine => O-Phospho-L-homoserine. ATP + L-Homoserine <=> ADP + O-Phospho-L-homoserine (R01771, EC 2.7.1.39). Catalysed by homoserine kinase: MUN80_04585.
(7) O-Phospho-L-homoserine => L-Cystathionine. Reaction R13363.
(8) L-Cystathionine => L-Homocysteine. L-Cystathionine + H2O <=> L-Homocysteine + Ammonia + Pyruvate (R01286, EC 4.4.1.13). Catalysed by cysteine-S-conjugate beta-lyase: MUN80_25220.
(9) L-Homocysteine => L-Methionine. 5-Methyltetrahydrofolate + L-Homocysteine <=> Tetrahydrofolate + L-Methionine (R00946, EC 2.1.1.13). Catalysed by 5-methyltetrahydrofolate--homocysteine methyltransferase: metH (MUN80_03815).

## Lysine biosynthesis, DAP aminotransferase pathway, aspartate => lysine (module M00527, complete in this genome)
(1) L-Aspartate => 4-Phospho-L-aspartate. Reaction R00480 (MUN80_13820, MUN80_16510, thrA), as in step 1 of module M00017.
(2) 4-Phospho-L-aspartate => L-Aspartate 4-semialdehyde. Reaction R02291 (MUN80_01530), as in step 2 of module M00017.
(3) L-Aspartate 4-semialdehyde => (2S,4S)-4-Hydroxy-2,3,4,5-tetrahydrodipicolinate. L-Aspartate 4-semialdehyde + Pyruvate <=> (2S,4S)-4-Hydroxy-2,3,4,5-tetrahydrodipicolinate + H2O (R10147, EC 4.3.3.7). Catalysed by 4-hydroxy-tetrahydrodipicolinate synthase: MUN80_15170, dapA (MUN80_17160).
(4) (2S,4S)-4-Hydroxy-2,3,4,5-tetrahydrodipicolinate => 2,3,4,5-Tetrahydrodipicolinate. 2,3,4,5-Tetrahydrodipicolinate + NAD+ + H2O <=> (2S,4S)-4-Hydroxy-2,3,4,5-tetrahydrodipicolinate + NADH + H+ (R04198, EC 1.17.1.8). Catalysed by 4-hydroxy-tetrahydrodipicolinate reductase: dapB (MUN80_23650). Alternatively: 2,3,4,5-Tetrahydrodipicolinate + NADP+ + H2O <=> (2S,4S)-4-Hydroxy-2,3,4,5-tetrahydrodipicolinate + NADPH + H+ (R04199, EC 1.17.1.8). Catalysed by 4-hydroxy-tetrahydrodipicolinate reductase: dapB.
(5) 2,3,4,5-Tetrahydrodipicolinate => LL-2,6-Diaminoheptanedioate. LL-2,6-Diaminoheptanedioate + 2-Oxoglutarate <=> 2,3,4,5-Tetrahydrodipicolinate + L-Glutamate + H2O (R07613, EC 2.6.1.83). Catalysed by LL-diaminopimelate aminotransferase: MUN80_04725.
(6) LL-2,6-Diaminoheptanedioate <=> meso-2,6-Diaminoheptanedioate (R02735, EC 5.1.1.7). Catalysed by diaminopimelate epimerase: dapF (MUN80_00720).
(7) meso-2,6-Diaminoheptanedioate => L-Lysine. meso-2,6-Diaminoheptanedioate <=> L-Lysine + CO2 (R00451, EC 4.1.1.20). Catalysed by diaminopimelate decarboxylase: lysA (MUN80_13815).

## Histidine biosynthesis, PRPP => histidine (module M00026, complete in this genome)
(1) 5-Phospho-alpha-D-ribose 1-diphosphate => 1-(5-Phospho-D-ribosyl)-ATP. 1-(5-Phospho-D-ribosyl)-ATP + Diphosphate <=> ATP + 5-Phospho-alpha-D-ribose 1-diphosphate (R01071, EC 2.4.2.17). Catalysed by ATP phosphoribosyltransferase: hisG (MUN80_17980).
(2) 1-(5-Phospho-D-ribosyl)-ATP => Phosphoribosyl-AMP. 1-(5-Phospho-D-ribosyl)-ATP + H2O <=> Phosphoribosyl-AMP + Diphosphate (R04035, EC 3.6.1.31). Catalysed by phosphoribosyl-AMP cyclohydrolase / phosphoribosyl-ATP pyrophosphohydrolase: hisIE (MUN80_18025).
(3) Phosphoribosyl-AMP => 5-(5-Phospho-D-ribosylaminoformimino)-1-(5-phosphoribosyl)-imidazole-4-carboxamide. Phosphoribosyl-AMP + H2O <=> 5-(5-Phospho-D-ribosylaminoformimino)-1-(5-phosphoribosyl)-imidazole-4-carboxamide (R04037, EC 3.5.4.19). Catalysed by phosphoribosyl-AMP cyclohydrolase / phosphoribosyl-ATP pyrophosphohydrolase: hisIE.
(4) 5-(5-Phospho-D-ribosylaminoformimino)-1-(5-phosphoribosyl)-imidazole-4-carboxamide <=> N-(5'-Phospho-D-1'-ribulosylformimino)-5-amino-1-(5''-phospho-D-ribosyl)-4-imidazolecarboxamide (R04640, EC 5.3.1.16). Catalysed by phosphoribosylformimino-5-aminoimidazole carboxamide ribotide isomerase: hisA (MUN80_18015).
(5) N-(5'-Phospho-D-1'-ribulosylformimino)-5-amino-1-(5''-phospho-D-ribosyl)-4-imidazolecarboxamide => D-erythro-1-(Imidazol-4-yl)glycerol 3-phosphate. N-(5'-Phospho-D-1'-ribulosylformimino)-5-amino-1-(5''-phospho-D-ribosyl)-4-imidazolecarboxamide + L-Glutamine <=> D-erythro-1-(Imidazol-4-yl)glycerol 3-phosphate + 1-(5'-Phosphoribosyl)-5-amino-4-imidazolecarboxamide + L-Glutamate (R04558, EC 4.3.2.10). Catalysed by imidazole glycerol-phosphate synthase subunit HisF: hisF (MUN80_18020); imidazole glycerol-phosphate synthase subunit HisH: hisH (MUN80_18010).
(6) D-erythro-1-(Imidazol-4-yl)glycerol 3-phosphate => 3-(Imidazol-4-yl)-2-oxopropyl phosphate. D-erythro-1-(Imidazol-4-yl)glycerol 3-phosphate <=> 3-(Imidazol-4-yl)-2-oxopropyl phosphate + H2O (R03457, EC 4.2.1.19). Catalysed by imidazoleglycerol-phosphate dehydratase / histidinol-phosphatase: hisB (MUN80_18005).
(7) 3-(Imidazol-4-yl)-2-oxopropyl phosphate => L-Histidinol phosphate. L-Histidinol phosphate + 2-Oxoglutarate <=> 3-(Imidazol-4-yl)-2-oxopropyl phosphate + L-Glutamate (R03243, EC 2.6.1.9). Catalysed by histidinol-phosphate aminotransferase: hisC (MUN80_17990).
(8) L-Histidinol phosphate => L-Histidinol. L-Histidinol phosphate + H2O <=> L-Histidinol + Orthophosphate (R03013, EC 3.1.3.15). Catalysed by imidazoleglycerol-phosphate dehydratase / histidinol-phosphatase: hisB.
(9) L-Histidinol => L-Histidinal. L-Histidinol + NAD+ <=> L-Histidinal + NADH + H+ (R03012, EC 1.1.1.23). Catalysed by histidinol dehydrogenase: hisD (MUN80_17985).
(10) L-Histidinal => L-Histidine. L-Histidinal + H2O + NAD+ <=> L-Histidine + NADH + H+ (R01163, EC 1.1.1.23). Catalysed by histidinol dehydrogenase: hisD.

## Tryptophan biosynthesis, chorismate => tryptophan (module M00023, complete in this genome)
(1) Chorismate => Anthranilate. Chorismate + Ammonia <=> Anthranilate + Pyruvate + H2O (R00985, EC 4.1.3.27). Catalysed by anthranilate synthase component I: MUN80_14635; anthranilate synthase component II: MUN80_07155, MUN80_14640. Alternatively: Chorismate + L-Glutamine <=> Anthranilate + Pyruvate + L-Glutamate (R00986, EC 4.1.3.27). Catalysed by anthranilate synthase component I: MUN80_14635; anthranilate synthase component II: MUN80_07155, MUN80_14640.
(2) Anthranilate => N-(5-Phospho-D-ribosyl)anthranilate. N-(5-Phospho-D-ribosyl)anthranilate + Diphosphate <=> Anthranilate + 5-Phospho-alpha-D-ribose 1-diphosphate (R01073, EC 2.4.2.18). Catalysed by anthranilate phosphoribosyltransferase: trpD (MUN80_14645).
(3) N-(5-Phospho-D-ribosyl)anthranilate <=> 1-(2-Carboxyphenylamino)-1-deoxy-D-ribulose 5-phosphate (R03509, EC 5.3.1.24). Catalysed by phosphoribosylanthranilate isomerase: MUN80_14655, MUN80_17940.
(4) 1-(2-Carboxyphenylamino)-1-deoxy-D-ribulose 5-phosphate => Indoleglycerol phosphate. 1-(2-Carboxyphenylamino)-1-deoxy-D-ribulose 5-phosphate <=> Indoleglycerol phosphate + CO2 + H2O (R03508, EC 4.1.1.48). Catalysed by indole-3-glycerol phosphate synthase: trpC (MUN80_14650).
(5) Indoleglycerol phosphate => L-Tryptophan. L-Serine + Indoleglycerol phosphate <=> L-Tryptophan + D-Glyceraldehyde 3-phosphate + H2O (R02722, EC 4.2.1.20). Catalysed by tryptophan synthase alpha chain: trpA (MUN80_14665); tryptophan synthase beta chain: trpB (MUN80_14660).

## Glycolysis, core module involving three-carbon compounds (module M00002, complete in this genome)
(1) Glycerone phosphate <=> D-Glyceraldehyde 3-phosphate. D-Glyceraldehyde 3-phosphate <=> Glycerone phosphate (R01015, EC 5.3.1.1). Catalysed by triosephosphate isomerase (TIM): tpiA (MUN80_07525).
(2) D-Glyceraldehyde 3-phosphate <=> 3-Phospho-D-glyceroyl phosphate. D-Glyceraldehyde 3-phosphate + Orthophosphate + NAD+ <=> 3-Phospho-D-glyceroyl phosphate + NADH + H+ (R01061, EC 1.2.1.12). Catalysed by glyceraldehyde 3-phosphate dehydrogenase (phosphorylating): gap (MUN80_20165).
(3) 3-Phospho-D-glyceroyl phosphate <=> 3-Phospho-D-glycerate. ATP + 3-Phospho-D-glycerate <=> ADP + 3-Phospho-D-glyceroyl phosphate (R01512, EC 2.7.2.3). Catalysed by phosphoglycerate kinase: MUN80_12935.
(4) 3-Phospho-D-glycerate <=> 2-Phospho-D-glycerate. 2-Phospho-D-glycerate <=> 3-Phospho-D-glycerate (R01518, EC 5.4.2.11, 5.4.2.12). Catalysed by 2,3-bisphosphoglycerate-dependent phosphoglycerate mutase: MUN80_13550; 2,3-bisphosphoglycerate-independent phosphoglycerate mutase: gpmI (MUN80_04550).
(5) 2-Phospho-D-glycerate <=> Phosphoenolpyruvate. 2-Phospho-D-glycerate <=> Phosphoenolpyruvate + H2O (R00658, EC 4.2.1.11). Catalysed by enolase 1/2/3: eno (MUN80_00835).
(6) Phosphoenolpyruvate => Pyruvate. ATP + Pyruvate <=> ADP + Phosphoenolpyruvate (R00200, EC 2.7.1.40). Catalysed by pyruvate kinase: pyk (MUN80_10195).

## Pentose phosphate pathway, non-oxidative phase, fructose-6P => ribose-5P (module M00007, complete in this genome)
(1) D-Fructose 6-phosphate + D-Glyceraldehyde 3-phosphate <=> D-Erythrose 4-phosphate + D-Xylulose 5-phosphate (R01067, EC 2.2.1.1). Catalysed by transketolase: MUN80_20755, MUN80_20765.
(2) D-Erythrose 4-phosphate + D-Fructose 6-phosphate <=> Sedoheptulose 7-phosphate + D-Glyceraldehyde 3-phosphate. Sedoheptulose 7-phosphate + D-Glyceraldehyde 3-phosphate <=> D-Erythrose 4-phosphate + D-Fructose 6-phosphate (R08575, EC 2.2.1.2). Catalysed by transaldolase: fsa (MUN80_14945); transaldolase / glucose-6-phosphate isomerase: MUN80_09050.
(3) Sedoheptulose 7-phosphate + D-Glyceraldehyde 3-phosphate <=> D-Ribose 5-phosphate + D-Xylulose 5-phosphate (R01641, EC 2.2.1.1). Catalysed by transketolase: MUN80_20755, MUN80_20765.
(4) D-Xylulose 5-phosphate <=> D-Ribulose 5-phosphate. D-Ribulose 5-phosphate <=> D-Xylulose 5-phosphate (R01529, EC 5.1.3.1). Catalysed by ribulose-phosphate 3-epimerase: rpe (MUN80_17965).
(5) D-Ribulose 5-phosphate <=> D-Ribose 5-phosphate. D-Ribose 5-phosphate <=> D-Ribulose 5-phosphate (R01056, EC 5.3.1.6). Catalysed by ribose 5-phosphate isomerase A: rpiA (MUN80_20425); ribose 5-phosphate isomerase B: rpiB (MUN80_04885).

## Citrate cycle, first carbon oxidation, oxaloacetate => 2-oxoglutarate (module M00010, complete in this genome)
(1) Oxaloacetate + Acetyl-CoA => Citrate. Citrate + CoA <=> Acetyl-CoA + H2O + Oxaloacetate (R00351, EC 2.3.3.1). Catalysed by citrate synthase: MUN80_17440.
(2) Citrate => Isocitrate. Citrate <=> cis-Aconitate + H2O (R01325, EC 4.2.1.3). Catalysed by aconitate hydratase A / 2-methylisocitrate dehydratase: MUN80_12390. Then: Isocitrate <=> cis-Aconitate + H2O (R01900, EC 4.2.1.3). Catalysed by aconitate hydratase A / 2-methylisocitrate dehydratase: MUN80_12390. Alternatively: Citrate <=> Isocitrate (R01324, EC 4.2.1.3). Catalysed by aconitate hydratase A / 2-methylisocitrate dehydratase: MUN80_12390.
(3) Isocitrate => 2-Oxoglutarate. Isocitrate + NADP+ <=> Oxalosuccinate + NADPH + H+ (R01899, EC 1.1.1.42). Catalysed by isocitrate dehydrogenase: icd (MUN80_08775), MUN80_14070. Then: Oxalosuccinate <=> 2-Oxoglutarate + CO2 (R00268, EC 1.1.1.42). Catalysed by isocitrate dehydrogenase: icd, MUN80_14070. Alternatively: Isocitrate + NADP+ <=> 2-Oxoglutarate + CO2 + NADPH + H+ (R00267, EC 1.1.1.42). Catalysed by isocitrate dehydrogenase: icd, MUN80_14070. Alternatively: Isocitrate + NAD+ <=> 2-Oxoglutarate + CO2 + NADH + H+ (R00709, EC 1.1.1.41). Catalysed by isocitrate dehydrogenase (NAD+): MUN80_05500.

## Cysteine biosynthesis, serine => cysteine (module M00021, complete in this genome)
(1) L-Serine => O-Acetyl-L-serine. L-Serine + Acetyl-CoA <=> O-Acetyl-L-serine + CoA (R00586, EC 2.3.1.30). Catalysed by serine O-acetyltransferase: MUN80_10425.
(2) O-Acetyl-L-serine + Hydrogen sulfide => L-Cysteine. O-Acetyl-L-serine + Hydrogen sulfide <=> L-Cysteine + Acetate (R00897, EC 2.5.1.47). Catalysed by cysteine synthase: cysK (MUN80_10430).

## Lysine biosynthesis, succinyl-DAP pathway, aspartate => lysine (module M00016, partly present)
(1) L-Aspartate => 4-Phospho-L-aspartate. Reaction R00480 (MUN80_13820, MUN80_16510, thrA), as in step 1 of module M00017.
(2) 4-Phospho-L-aspartate => L-Aspartate 4-semialdehyde. Reaction R02291 (MUN80_01530), as in step 2 of module M00017.
(3) L-Aspartate 4-semialdehyde => (2S,4S)-4-Hydroxy-2,3,4,5-tetrahydrodipicolinate. Reaction R10147 (MUN80_15170, dapA), as in step 3 of module M00527.
(4) (2S,4S)-4-Hydroxy-2,3,4,5-tetrahydrodipicolinate => 2,3,4,5-Tetrahydrodipicolinate. Reaction R04198 (dapB), as in step 4 of module M00527. Alternatively: Reaction R04199 (dapB), as in step 4 of module M00527.
(5) 2,3,4,5-Tetrahydrodipicolinate => N-Succinyl-2-L-amino-6-oxoheptanedioate. Succinyl-CoA + 2,3,4,5-Tetrahydrodipicolinate + H2O <=> CoA + N-Succinyl-2-L-amino-6-oxoheptanedioate (R04365, EC 2.3.1.117). Catalysed by 2,3,4,5-tetrahydropyridine-2,6-dicarboxylate N-succinyltransferase: MUN80_17480.
(6) N-Succinyl-2-L-amino-6-oxoheptanedioate => N-Succinyl-LL-2,6-diaminoheptanedioate. N-Succinyl-LL-2,6-diaminoheptanedioate + 2-Oxoglutarate <=> N-Succinyl-2-L-amino-6-oxoheptanedioate + L-Glutamate (R04475, EC 2.6.1.17). Catalysed by acetylornithine/N-succinyldiaminopimelate aminotransferase: MUN80_09145, MUN80_20825.
(7) N-Succinyl-LL-2,6-diaminoheptanedioate => LL-2,6-Diaminoheptanedioate. Reaction R02734.
(8) LL-2,6-Diaminoheptanedioate => meso-2,6-Diaminoheptanedioate. Reaction R02735 (dapF), as in step 6 of module M00527.
(9) meso-2,6-Diaminoheptanedioate => L-Lysine. Reaction R00451 (lysA), as in step 7 of module M00527.

## Arginine biosynthesis, glutamate => acetylcitrulline => arginine (module M00845, partly present)
(1) L-Glutamate => N-Acetyl-L-glutamate. Reaction R00259.
(2) N-Acetyl-L-glutamate => N-Acetyl-L-glutamate 5-phosphate. ATP + N-Acetyl-L-glutamate <=> ADP + N-Acetyl-L-glutamate 5-phosphate (R02649, EC 2.7.2.8). Catalysed by acetylglutamate kinase: argB (MUN80_09125).
(3) N-Acetyl-L-glutamate 5-phosphate => N-Acetyl-L-glutamate 5-semialdehyde. N-Acetyl-L-glutamate 5-semialdehyde + Orthophosphate + NADP+ <=> N-Acetyl-L-glutamate 5-phosphate + NADPH + H+ (R03443, EC 1.2.1.38). Catalysed by N-acetyl-gamma-glutamyl-phosphate reductase: argC (MUN80_09140).
(4) N-Acetyl-L-glutamate 5-semialdehyde => N-Acetylornithine. N-Acetylornithine + 2-Oxoglutarate <=> N-Acetyl-L-glutamate 5-semialdehyde + L-Glutamate (R02283, EC 2.6.1.11). Catalysed by acetylornithine/N-succinyldiaminopimelate aminotransferase: MUN80_09145, MUN80_20825.
(5) N-Acetylornithine + Carbamoyl phosphate => N-Acetyl-L-citrulline. Reaction R07245.
(6) N-Acetyl-L-citrulline => L-Citrulline. N-Acetyl-L-citrulline + H2O <=> Acetate + L-Citrulline (R09107, EC 3.5.1.16). Catalysed by acetylornithine deacetylase: MUN80_09120.
(7) L-Citrulline + L-Aspartate => N-(L-Arginino)succinate. ATP + L-Citrulline + L-Aspartate <=> AMP + Diphosphate + N-(L-Arginino)succinate (R01954, EC 6.3.4.5). Catalysed by argininosuccinate synthase: argG (MUN80_09135).
(8) N-(L-Arginino)succinate => L-Arginine + Fumarate. N-(L-Arginino)succinate <=> Fumarate + L-Arginine (R01086, EC 4.3.2.1). Catalysed by argininosuccinate lyase: argH (MUN80_09110).

## Shikimate pathway, phosphoenolpyruvate + erythrose-4P => chorismate (module M00022, partly present)
(1) Phosphoenolpyruvate + D-Erythrose 4-phosphate => 2-Dehydro-3-deoxy-D-arabino-heptonate 7-phosphate. Phosphoenolpyruvate + D-Erythrose 4-phosphate + H2O <=> 2-Dehydro-3-deoxy-D-arabino-heptonate 7-phosphate + Orthophosphate (R01826, EC 2.5.1.54). Catalysed by 3-deoxy-7-phosphoheptulonate synthase: aroF (MUN80_14670).
(2) 2-Dehydro-3-deoxy-D-arabino-heptonate 7-phosphate => 3-Dehydroquinate. 2-Dehydro-3-deoxy-D-arabino-heptonate 7-phosphate <=> 3-Dehydroquinate + Orthophosphate (R03083, EC 4.2.3.4). Catalysed by 3-dehydroquinate synthase: aroB (MUN80_11110).
(3) 3-Dehydroquinate => 3-Dehydroshikimate. 3-Dehydroquinate <=> 3-Dehydroshikimate + H2O (R03084, EC 4.2.1.10). Catalysed by 3-dehydroquinate dehydratase II: aroQ (MUN80_16610).
(4) 3-Dehydroshikimate => Shikimate. Reaction R02413.
(5) Shikimate => Shikimate 3-phosphate. ATP + Shikimate <=> ADP + Shikimate 3-phosphate (R02412, EC 2.7.1.71). Catalysed by shikimate kinase: MUN80_03230.
(6) Shikimate 3-phosphate => 5-O-(1-Carboxyvinyl)-3-phosphoshikimate. Phosphoenolpyruvate + Shikimate 3-phosphate <=> Orthophosphate + 5-O-(1-Carboxyvinyl)-3-phosphoshikimate (R03460, EC 2.5.1.19). Catalysed by 3-phosphoshikimate 1-carboxyvinyltransferase: MUN80_11115.
(7) 5-O-(1-Carboxyvinyl)-3-phosphoshikimate => Chorismate. Reaction R01714.

## Phenylalanine biosynthesis, chorismate => phenylpyruvate => phenylalanine (module M00024, partly present)
(1) Chorismate <=> Prephenate (R01715, EC 5.4.99.5). Catalysed by chorismate mutase: MUN80_04735, MUN80_11100.
(2) Prephenate => Phenylpyruvate. Prephenate <=> Phenylpyruvate + H2O + CO2 (R01373, EC 4.2.1.51). Catalysed by prephenate dehydratase: MUN80_04720.
(3) Phenylpyruvate => L-Phenylalanine. L-Phenylalanine + 2-Oxoglutarate <=> Phenylpyruvate + L-Glutamate (R00694, EC 2.6.1.1, 2.6.1.9). Catalysed by aspartate aminotransferase: MUN80_08670, MUN80_11735, MUN80_20680, MUN80_22155; histidinol-phosphate aminotransferase: hisC.

## Tyrosine biosynthesis, chorismate => HPP => tyrosine (module M00025, partly present)
(1) Chorismate => Prephenate. Reaction R01715 (MUN80_04735, MUN80_11100), as in step 1 of module M00024.
(2) Prephenate => 3-(4-Hydroxyphenyl)pyruvate. Prephenate + NAD+ <=> 3-(4-Hydroxyphenyl)pyruvate + CO2 + NADH + H+ (R01728, EC 1.3.1.12). Catalysed by prephenate dehydrogenase: MUN80_04730.
(3) 3-(4-Hydroxyphenyl)pyruvate => L-Tyrosine. L-Tyrosine + 2-Oxoglutarate <=> 3-(4-Hydroxyphenyl)pyruvate + L-Glutamate (R00734, EC 2.6.1.1, 2.6.1.9). Catalysed by aspartate aminotransferase: MUN80_08670, MUN80_11735, MUN80_20680, MUN80_22155; histidinol-phosphate aminotransferase: hisC.

## Isoleucine biosynthesis, pyruvate => 2-oxobutanoate (module M00535, partly present)
(1) Pyruvate => (R)-2-Methylmalate. Reaction R07399.
(2) (R)-2-Methylmalate => 2-Methylmaleate. (R)-2-Methylmalate <=> 2-Methylmaleate + H2O (R03896, EC 4.2.1.35). Catalysed by 3-isopropylmalate/(R)-2-methylmalate dehydratase large subunit: leuC (MUN80_25645); 3-isopropylmalate/(R)-2-methylmalate dehydratase small subunit: leuD (MUN80_25640).
(3) 2-Methylmaleate => D-erythro-3-Methylmalate. 2-Methylmaleate + H2O <=> D-erythro-3-Methylmalate (R03898, EC 4.2.1.35). Catalysed by 3-isopropylmalate/(R)-2-methylmalate dehydratase large subunit: leuC; 3-isopropylmalate/(R)-2-methylmalate dehydratase small subunit: leuD.
(4) D-erythro-3-Methylmalate => 2-Oxobutanoate. 2-Oxobutanoate + CO2 + NADH + H+ <=> D-erythro-3-Methylmalate + NAD+ (R00994, EC 1.1.1.85). Catalysed by 3-isopropylmalate dehydrogenase: leuB (MUN80_25635).

## Serine biosynthesis, glycerate-3P => serine (module M00020, partly present)
(1) 3-Phospho-D-glycerate <=> 3-Phosphonooxypyruvate. 3-Phospho-D-glycerate + NAD+ <=> 3-Phosphonooxypyruvate + NADH + H+ (R01513, EC 1.1.1.95). Catalysed by D-3-phosphoglycerate dehydrogenase / 2-oxoglutarate reductase: MUN80_10875, MUN80_16020, serA (MUN80_23535).
(2) 3-Phosphonooxypyruvate <=> O-Phospho-L-serine. O-Phospho-L-serine + 2-Oxoglutarate <=> 3-Phosphonooxypyruvate + L-Glutamate (R04173, EC 2.6.1.52). Catalysed by phosphoserine aminotransferase: MUN80_16605.
(3) O-Phospho-L-serine => L-Serine. Reaction R00582.

## Formaldehyde assimilation, ribulose monophosphate pathway (module M00345, partly present)
(1) D-Ribulose 5-phosphate + Formaldehyde <=> D-arabino-Hex-3-ulose 6-phosphate. Reaction R05338.
(2) D-arabino-Hex-3-ulose 6-phosphate <=> D-Fructose 6-phosphate. Reaction R05339.
(3) D-Fructose 6-phosphate <=> D-Fructose 1,6-bisphosphate. ATP + D-Fructose 6-phosphate <=> ADP + D-Fructose 1,6-bisphosphate (R00756, EC 2.7.1.11). Catalysed by 6-phosphofructokinase 1: pfkA (MUN80_20835); 6-phosphofructokinase 2: MUN80_08470.
(4) D-Fructose 1,6-bisphosphate <=> D-Glyceraldehyde 3-phosphate. D-Fructose 1,6-bisphosphate <=> Glycerone phosphate + D-Glyceraldehyde 3-phosphate (R01068, EC 4.1.2.13). Catalysed by fructose-bisphosphate aldolase, class II: fbaA (MUN80_25605).

## Further reactions
  L-Threonine => 2-Oxobutanoate. L-Threonine <=> 2-Oxobutanoate + Ammonia (R00996, EC 4.3.1.19). Catalysed by threonine dehydratase: ilvA (MUN80_25660).
  L-Methionine => S-Adenosyl-L-methionine. Orthophosphate + Diphosphate + S-Adenosyl-L-methionine <=> ATP + L-Methionine + H2O (R00177, EC 2.5.1.6). Catalysed by S-adenosylmethionine synthetase: metK (MUN80_01430).
  N-Acetylornithine => L-Ornithine. N-Acetylornithine + H2O <=> Acetate + L-Ornithine (R00669, EC 3.5.1.16). Catalysed by acetylornithine deacetylase: MUN80_09120.
  L-Arginine => L-Ornithine + Urea. L-Arginine + H2O <=> L-Ornithine + Urea (R00551, EC 3.5.3.1). Catalysed by arginase: MUN80_17745, MUN80_23010, MUN80_23925.
  O-Phospho-L-homoserine => L-Threonine. O-Phospho-L-homoserine + H2O <=> L-Threonine + Orthophosphate (R01466, EC 4.2.3.1). Catalysed by threonine synthase: thrC (MUN80_04590), MUN80_09935.
  (S)-1-Pyrroline-5-carboxylate => L-Proline. L-Proline + NADP+ <=> (S)-1-Pyrroline-5-carboxylate + NADPH + H+ (R01251, EC 1.5.1.2). Catalysed by pyrroline-5-carboxylate reductase: proC (MUN80_02925).
  L-Arogenate => L-Phenylalanine. L-Arogenate <=> L-Phenylalanine + H2O + CO2 (R00691, EC 4.2.1.51). Catalysed by prephenate dehydratase: MUN80_04720.
  Pyruvate => Oxaloacetate. ATP + Pyruvate + HCO3- <=> ADP + Orthophosphate + Oxaloacetate (R00344, EC 6.4.1.1). Catalysed by pyruvate carboxylase: MUN80_14750.
  3-Methyl-2-oxobutanoic acid => alpha-Isopropylmalate. alpha-Isopropylmalate + CoA <=> Acetyl-CoA + 3-Methyl-2-oxobutanoic acid + H2O (R01213, EC 2.3.3.13). Catalysed by 2-isopropylmalate synthase: MUN80_25655.
  alpha-Isopropylmalate => (2R,3S)-3-Isopropylmalate. (2R,3S)-3-Isopropylmalate <=> alpha-Isopropylmalate (R10170, EC 4.2.1.33). Catalysed by 3-isopropylmalate/(R)-2-methylmalate dehydratase large subunit: leuC; 3-isopropylmalate/(R)-2-methylmalate dehydratase small subunit: leuD.
  (2R,3S)-3-Isopropylmalate => 4-Methyl-2-oxopentanoate. (2R,3S)-3-Isopropylmalate + NAD+ <=> 4-Methyl-2-oxopentanoate + CO2 + NADH + H+ (R10052, EC 1.1.1.85). Catalysed by 3-isopropylmalate dehydrogenase: leuB.
  L-Aspartate <=> Oxaloacetate. L-Aspartate + 2-Oxoglutarate <=> Oxaloacetate + L-Glutamate (R00355, EC 2.6.1.1). Catalysed by aspartate aminotransferase: MUN80_08670, MUN80_11735, MUN80_20680, MUN80_22155.
  L-Aspartate => L-Asparagine. ATP + L-Aspartate + Ammonia <=> AMP + Diphosphate + L-Asparagine (R00483, EC 6.3.1.1). Catalysed by aspartate--ammonia ligase: asnA (MUN80_21570).
  L-Aspartate => L-Asparagine. ATP + L-Aspartate + L-Glutamine + H2O <=> AMP + Diphosphate + L-Asparagine + L-Glutamate (R00578, EC 6.3.5.4). Catalysed by asparagine synthase (glutamine-hydrolysing): asnB (MUN80_10460).
  L-Glutamate => L-Glutamine. ATP + L-Glutamate + Ammonia <=> ADP + Orthophosphate + L-Glutamine (R00253, EC 6.3.1.2). Catalysed by glutamine synthetase: MUN80_19190.
  L-Glutamine => L-Glutamate. 2 L-Glutamate + NADP+ <=> L-Glutamine + 2-Oxoglutarate + NADPH + H+ (R00114, EC 1.4.1.13). Catalysed by glutamate synthase (NADPH) large chain: gltB (MUN80_25810); glutamate synthase (NADPH) small chain: MUN80_25815.
  L-Threonine <=> Glycine. L-Threonine <=> Glycine + Acetaldehyde (R00751, EC 4.1.2.48). Catalysed by threonine aldolase: MUN80_22280.
  Glycine <=> L-Serine. 5,10-Methylenetetrahydrofolate + Glycine + H2O <=> Tetrahydrofolate + L-Serine (R00945, EC 2.1.2.1). Catalysed by glycine hydroxymethyltransferase: MUN80_04875.
  L-Serine => Pyruvate. L-Serine <=> Pyruvate + Ammonia (R00220, EC 4.3.1.17, 4.3.1.19). Catalysed by L-serine dehydratase: sdaAA (MUN80_06895), sdaAB (MUN80_18680); threonine dehydratase: ilvA.
  (S)-1-Pyrroline-5-carboxylate => L-Proline. L-Proline + NAD+ <=> (S)-1-Pyrroline-5-carboxylate + NADH + H+ (R01248, EC 1.5.1.2). Catalysed by pyrroline-5-carboxylate reductase: proC.
  O-Phospho-L-serine => L-Cysteine. O-Phospho-L-serine + Hydrogen sulfide <=> L-Cysteine + Orthophosphate (R07274, EC 2.5.1.47). Catalysed by cysteine synthase: cysK.
  L-Phenylalanine => L-Tyrosine. Tetrahydrobiopterin + L-Phenylalanine + Oxygen <=> Dihydrobiopterin + L-Tyrosine + H2O (R01795, EC 1.14.16.1). Catalysed by phenylalanine-4-hydroxylase: MUN80_14690.
  L-Histidinol => L-Histidine. L-Histidinol + 2 NAD+ + H2O <=> L-Histidine + 2 NADH + 2 H+ (R01158, EC 1.1.1.23). Catalysed by histidinol dehydrogenase: hisD.
  L-Leucine <=> 4-Methyl-2-oxopentanoate. L-Leucine + 2-Oxoglutarate <=> 4-Methyl-2-oxopentanoate + L-Glutamate (R01090, EC 2.6.1.42). Catalysed by branched-chain amino acid aminotransferase: MUN80_18880, MUN80_24310, MUN80_25685.

## Modules complete in this genome
  Lysine biosynthesis, DAP aminotransferase pathway, aspartate => lysine (M00527)
  Valine/isoleucine biosynthesis, pyruvate => valine / 2-oxobutanoate => isoleucine (M00019)
  Cysteine biosynthesis, serine => cysteine (M00021)
  Tryptophan biosynthesis, chorismate => tryptophan (M00023)
  Histidine biosynthesis, PRPP => histidine (M00026)
  Citrate cycle, first carbon oxidation, oxaloacetate => 2-oxoglutarate (M00010)
  Glycolysis, core module involving three-carbon compounds (M00002)
  Pentose phosphate pathway, non-oxidative phase, fructose-6P => ribose-5P (M00007)
  Methionine biosynthesis, aspartate => homoserine => methionine (M00017)
  Threonine biosynthesis, aspartate => homoserine => threonine (M00018)
  Isoleucine biosynthesis, threonine => 2-oxobutanoate => isoleucine (M00570)
  Leucine biosynthesis, 2-oxoisovalerate => 2-oxoisocaproate (M00432)
